Methane metabolism in an organism or community that the file does not name
Subsystem of bin60.mdl (vicru93/Community-scale-metabolic-modelling-in-AD), a genome-scale metabolic model of an organism or community that the file does not name. It holds 3 reactions and 4 genes.
The model file names no subsystems; reactions are grouped by the subsystem or pathway that their identifiers have in BiGG, VMH, KEGG or MetaCyc, so a group may be only a fragment of its pathway.

- ATP + D-fructose-6-phosphate => ADP + H+ + D-fructose-1,6-bisphosphate in the cytosol. ATP:D-fructose-6-phosphate 1-phosphotransferase (EC 2.7.1.11), encoded by bin60.fa_assembly.RAST.CDS.2224 and bin60.fa_assembly.RAST.CDS.2224_mRNA. Rhea 16112; KEGG R00756; MetaNetX MNXR138694.
- D-fructose-1,6-bisphosphate <=> Glycerone-phosphate + Glyceraldehyde3-phosphate in the cytosol. D-fructose-1,6-bisphosphate D-glyceraldehyde-3-phosphate-lyase (glycerone-phosphate-forming) (EC 4.1.2.13), encoded by bin60.fa_assembly.RAST.CDS.1534 and bin60.fa_assembly.RAST.CDS.1534_mRNA. Rhea 14732; KEGG R01068; MetaNetX MNXR99459.
- GSH + Formaldehyde <=> S-(Hydroxymethyl)glutathione in the cytosol. S-(hydroxymethyl)glutathione synthase (EC 4.4.1.22), no gene assigned. Rhea 22489, 22491; KEGG R06982; MetaNetX MNXR99239.

Genes: bin60.fa_assembly.RAST.CDS.2224, bin60.fa_assembly.RAST.CDS.2224_mRNA, bin60.fa_assembly.RAST.CDS.1534, bin60.fa_assembly.RAST.CDS.1534_mRNA